Membrane Lipid Metabolism in an organism or community that the file does not name
Subsystem of P2_C2 (Mvgnu/glyclact), a genome-scale metabolic model of an organism or community that the file does not name. It holds 49 reactions and 9 genes.
The model file names no subsystems; reactions are grouped by the subsystem or pathway that their identifiers have in BiGG, VMH, KEGG or MetaCyc, so a group may be only a fragment of its pathway.

1. 3-cis-2-trans-enoyl-CoA isomerase (CTECOAI6), EC 5.3.3.8
   Tetradecenoyl-CoA (n-C14:1CoA) <-> Trans-Tetradec-2-enoyl-CoA  (cytosol)
   MetaNetX MNXR96940

2. 3-hydroxyacyl-CoA dehydratase (3-hydroxytetradecanoyl-CoA) (ECOAH6), EC 4.2.1.17, 4.2.1.74
   (S)-3-Hydroxytetradecanoyl-CoA <-> H2O + Trans-Tetradec-2-enoyl-CoA  (cytosol)
   Genes: IIHBOHIA_01540
   Rhea 31171, 31172; KEGG R04740; MetaNetX MNXR97891

3. 3-cis-2-trans-enoyl-CoA isomerase (CTECOAI7), EC 5.3.3.8
   Hexadecenoyl-CoA (n-C16:1CoA) <-> Trans-Hexadec-2-enoyl-CoA  (cytosol)
   MetaNetX MNXR96941

4. 3-hydroxyacyl-CoA dehydratase (3-hydroxyhexadecanoyl-CoA) (ECOAH7), EC 4.2.1.17, 4.2.1.74
   (S)-3-Hydroxyhexadecanoyl-CoA <-> H2O + Trans-Hexadec-2-enoyl-CoA  (cytosol)
   Genes: IIHBOHIA_01540
   Rhea 31163, 31164; KEGG R04738; MetaNetX MNXR97892

5. 3-ketoacyl-CoA thiolase (ACACT10)
   3-Oxododecanoyl-CoA + Coenzyme A -> Acetyl-CoA + Decanoyl-CoA (n-C10:0CoA)  (cytosol)
   Genes: IIHBOHIA_01541

6. Acetyl-CoA C-acetyltransferase (ACACT1r), EC 2.3.1.9
   2 Acetyl-CoA <-> Acetoacetyl-CoA + Coenzyme A  (cytosol)
   Genes: IIHBOHIA_00351 or IIHBOHIA_01541 or IIHBOHIA_03938
   Rhea 21036, 21037; KEGG R00238; MetaNetX MNXR95194

7. 3-hydroxyacyl-CoA dehydrogenase (acetoacetyl-CoA) (HACD1), EC 1.1.1.35
   Acetoacetyl-CoA + H+ + Nicotinamide adenine dinucleotide - reduced <-> (S)-3-Hydroxybutanoyl-CoA + Nicotinamide adenine dinucleotide  (cytosol)
   Genes: IIHBOHIA_01540
   Rhea 30799, 30800; KEGG R01975; MetaNetX MNXR100541

8. 3-hydroxyacyl-CoA dehydratase (3-hydroxybutanoyl-CoA) (ECOAH1), EC 4.2.1.150, 4.2.1.17, 4.2.1.55
   (S)-3-Hydroxybutanoyl-CoA <-> Crotonoyl-CoA + H2O  (cytosol)
   Genes: IIHBOHIA_01540
   Rhea 26558, 26559; KEGG R03026; MetaNetX MNXR97883

9. 3-hydroxyacyl-CoA dehydrogenase (acetoacetyl-CoA) (HACD1i), EC 1.1.1.35
   (S)-3-Hydroxybutanoyl-CoA + Nicotinamide adenine dinucleotide -> Acetoacetyl-CoA + H+ + Nicotinamide adenine dinucleotide - reduced  (cytosol)
   Genes: IIHBOHIA_01540 or IIHBOHIA_02113
   Rhea 30799, 30800; KEGG R01975; MetaNetX MNXR100541

10. 3-ketoacyl-CoA thiolase (KAT1), EC 2.3.1.9
   Acetoacetyl-CoA + Coenzyme A -> 2 Acetyl-CoA  (cytosol)
   Genes: IIHBOHIA_01541
   Rhea 21036, 21037; KEGG R00238; MetaNetX MNXR95194

11. Acetyl-CoA C-acyltransferase (butanoyl-CoA) (r) (ACACT2r), EC 2.3.1.16, 2.3.1.9
   Acetyl-CoA + Butanoyl-CoA <-> 3-Oxohexanoyl-CoA + Coenzyme A  (cytosol)
   Genes: IIHBOHIA_01541
   Rhea 31111, 31112; KEGG R01177; MetaNetX MNXR95196

12. 3-ketoacyl-CoA thiolase (ACACT11)
   3-Oxohexanoyl-CoA + Coenzyme A -> Acetyl-CoA + Butanoyl-CoA  (cytosol)
   Genes: IIHBOHIA_01541

13. Acetyl-CoA C-acyltransferase (hexanoyl-CoA) (r) (ACACT3r), EC 2.3.1.9
   Acetyl-CoA + Hexanoyl-CoA (n-C6:0CoA) <-> 3-Oxooctanoyl-CoA + Coenzyme A  (cytosol)
   Genes: IIHBOHIA_01541
   MetaNetX MNXR95197

14. 3-ketoacyl-CoA thiolase (ACACT8)
   3-Oxooctanoyl-CoA + Coenzyme A -> Acetyl-CoA + Hexanoyl-CoA (n-C6:0CoA)  (cytosol)
   Genes: IIHBOHIA_01541

15. Acetyl-CoA C-acyltransferase (octanoyl-CoA) (r) (ACACT4r), EC 2.3.1.16, 2.3.1.9
   Acetyl-CoA + Octanoyl-CoA (n-C8:0CoA) <-> 3-Oxodecanoyl-CoA + Coenzyme A  (cytosol)
   Genes: IIHBOHIA_01541
   Rhea 31087, 31088; KEGG R03778; MetaNetX MNXR95198

16. 3-ketoacyl-CoA thiolase (ACACT13)
   3-Oxodecanoyl-CoA + Coenzyme A -> Acetyl-CoA + Octanoyl-CoA (n-C8:0CoA)  (cytosol)
   Genes: IIHBOHIA_01541

17. Acetyl-CoA C-acyltransferase (decanoyl-CoA) (r) (ACACT5r), EC 2.3.1.9
   Acetyl-CoA + Decanoyl-CoA (n-C10:0CoA) <-> 3-Oxododecanoyl-CoA + Coenzyme A  (cytosol)
   Genes: IIHBOHIA_01541 or IIHBOHIA_03938
   MetaNetX MNXR95199

18. 3-hydroxyacyl-CoA dehydrogenase (3-oxododecanoyl-CoA) (HACD5), EC 1.1.1.211, 1.1.1.35
   3-Oxododecanoyl-CoA + H+ + Nicotinamide adenine dinucleotide - reduced <-> (S)-3-Hydroxydodecanoyl-CoA + Nicotinamide adenine dinucleotide  (cytosol)
   Genes: IIHBOHIA_01540
   Rhea 31179, 31180; KEGG R04741; MetaNetX MNXR100546

19. 3-hydroxyacyl-CoA dehydratase (3-hydroxydodecanoyl-CoA) (ECOAH5), EC 4.2.1.17, 4.2.1.74
   (S)-3-Hydroxydodecanoyl-CoA <-> Trans-Dodec-2-enoyl-CoA + H2O  (cytosol)
   Genes: IIHBOHIA_01540
   Rhea 31075, 31076; KEGG R04170; MetaNetX MNXR97890

20. Acyl-CoA dehydrogenase (dodecanoyl-CoA) (ACOAD5f), EC 1.3.3.6, 1.3.8.7, 1.3.8.8, 1.3.99.-, 1.3.99.3
   Dodecanoyl-CoA (n-C12:0CoA) + Flavin adenine dinucleotide oxidized <-> Trans-Dodec-2-enoyl-CoA + Flavin adenine dinucleotide reduced  (cytosol)
   Rhea 31039, 31040; KEGG R03857; MetaNetX MNXR95299

21. 3-hydroxyacyl-CoA dehydrogenase (3-oxododecanoyl-CoA) (HACD5i), EC 1.1.1.211, 1.1.1.35
   (S)-3-Hydroxydodecanoyl-CoA + Nicotinamide adenine dinucleotide -> 3-Oxododecanoyl-CoA + H+ + Nicotinamide adenine dinucleotide - reduced  (cytosol)
   Genes: IIHBOHIA_01540 or IIHBOHIA_02113
   Rhea 31179, 31180; KEGG R04741; MetaNetX MNXR100546

22. Acetyl-CoA C-acyltransferase (dodecanoyl-CoA) (r) (ACACT6r), EC 2.3.1.16, 2.3.1.9
   Acetyl-CoA + Dodecanoyl-CoA (n-C12:0CoA) <-> 3-Oxotetradecanoyl-CoA + Coenzyme A  (cytosol)
   Genes: IIHBOHIA_01541
   Rhea 31091, 31092; KEGG R03858; MetaNetX MNXR95201

23. 3-ketoacyl-CoA thiolase (ACACT9)
   3-Oxotetradecanoyl-CoA + Coenzyme A -> Acetyl-CoA + Dodecanoyl-CoA (n-C12:0CoA)  (cytosol)
   Genes: IIHBOHIA_01541

24. Acetyl-CoA C-acyltransferase (tetradecanoyl-CoA) (r) (ACACT7r), EC 2.3.1.155, 2.3.1.16, 2.3.1.9
   Acetyl-CoA + Tetradecanoyl-CoA (n-C14:0CoA) <-> 3-Oxohexadecanoyl-CoA + Coenzyme A  (cytosol)
   Genes: IIHBOHIA_01541
   Rhea 18161, 18162; KEGG R03991; MetaNetX MNXR95203

25. 3-ketoacyl-CoA thiolase (ACACT12)
   3-Oxohexadecanoyl-CoA + Coenzyme A -> Acetyl-CoA + Tetradecanoyl-CoA (n-C14:0CoA)  (cytosol)
   Genes: IIHBOHIA_01541

26. Acetyl-CoA acyltransferase (hexadecanoyl-CoA), (r) (ACACT8r)
   3-Oxooctadecanoyl-CoA + Coenzyme A <-> Acetyl-CoA + Palmitoyl-CoA (n-C16:0CoA)  (cytosol)
   Genes: IIHBOHIA_01541
   Rhea 35279, 35280; MetaNetX MNXR95204

27. Acetyl-CoA carboxylase (ACCOAC), EC 6.4.1.2
   Acetyl-CoA + ATP + Bicarbonate -> ADP + H+ + Malonyl CoA + Phosphate  (cytosol)
   Genes: IIHBOHIA_01155
   Rhea 11308, 11309; KEGG R00742; MetaNetX MNXR95219

28. Malonyl-CoA-ACP transacylase (MCOATA), EC 2.3.1.-, 2.3.1.0, 2.3.1.39, 2.3.1.85, 2.3.1.86
   Acyl carrier protein + Malonyl CoA <-> Coenzyme A + Malonyl-[acyl-carrier protein]  (cytosol)
   Genes: IIHBOHIA_01366 or IIHBOHIA_01368 or IIHBOHIA_01703
   KEGG R01626; MetaNetX MNXR101421

29. Acetyl-CoA C-acyltransferase (3-oxovaleryl-CoA) (VCACT)
   Acetyl-CoA + Propanoyl-CoA <-> 3-Ocopentanoyl-CoA + Coenzyme A  (cytosol)
   Genes: IIHBOHIA_01541
   MetaNetX MNXR105195

30. 3-hydroxyacyl-CoA dehydrogenase (3-hydroxyacyl-CoA dehydrogenase (3-oxovaleryl-CoA)) (HVCD)
   3-Ocopentanoyl-CoA + H+ + Nicotinamide adenine dinucleotide - reduced <-> 3-Hydroxypentoyl-CoA + Nicotinamide adenine dinucleotide  (cytosol)
   Genes: IIHBOHIA_02113
   MetaNetX MNXR100745

31. 3-hydroxyacyl-CoA dehydratase (3-hydroxypentanoyl-CoA) (VECOAH)
   3-Hydroxypentoyl-CoA <-> H2O + Pent-2-enoyl-CoA  (cytosol)
   MetaNetX MNXR105198

32. 3-hydroxyacyl-CoA dehydrogenase (3-oxohexadecanoyl-CoA) (HACD7), EC 1.1.1.211, 1.1.1.35
   3-Oxohexadecanoyl-CoA + H+ + Nicotinamide adenine dinucleotide - reduced <-> (S)-3-Hydroxyhexadecanoyl-CoA + Nicotinamide adenine dinucleotide  (cytosol)
   Genes: IIHBOHIA_01540
   Rhea 31159, 31160; KEGG R04737; MetaNetX MNXR100548

33. 3-hydroxyacyl-CoA dehydrogenase (3-oxohexadecanoyl-CoA) (HACD7i), EC 1.1.1.211, 1.1.1.35
   (S)-3-Hydroxyhexadecanoyl-CoA + Nicotinamide adenine dinucleotide -> 3-Oxohexadecanoyl-CoA + H+ + Nicotinamide adenine dinucleotide - reduced  (cytosol)
   Genes: IIHBOHIA_01540 or IIHBOHIA_02113
   Rhea 31159, 31160; KEGG R04737; MetaNetX MNXR100548

34. 3-hydroxyacyl-CoA dehydrogenase (3-oxotetradecanoyl-CoA) (HACD6), EC 1.1.1.211, 1.1.1.35
   3-Oxotetradecanoyl-CoA + H+ + Nicotinamide adenine dinucleotide - reduced <-> (S)-3-Hydroxytetradecanoyl-CoA + Nicotinamide adenine dinucleotide  (cytosol)
   Genes: IIHBOHIA_01540
   Rhea 31167, 31168; KEGG R04739; MetaNetX MNXR100547

35. 3-hydroxyacyl-CoA dehydrogenase (3-oxotetradecanoyl-CoA) (HACD6i), EC 1.1.1.211, 1.1.1.35
   (S)-3-Hydroxytetradecanoyl-CoA + Nicotinamide adenine dinucleotide -> 3-Oxotetradecanoyl-CoA + H+ + Nicotinamide adenine dinucleotide - reduced  (cytosol)
   Genes: IIHBOHIA_01540 or IIHBOHIA_02113
   Rhea 31167, 31168; KEGG R04739; MetaNetX MNXR100547

36. 3-hydroxyacyl-CoA dehydrogenase (3-oxodecanoyl-CoA) (HACD4), EC 1.1.1.211, 1.1.1.35
   3-Oxodecanoyl-CoA + H+ + Nicotinamide adenine dinucleotide - reduced <-> (S)-3-Hydroxydecanoyl-CoA + Nicotinamide adenine dinucleotide  (cytosol)
   Genes: IIHBOHIA_01540
   Rhea 31187, 31188; KEGG R04743; MetaNetX MNXR100545

37. 3-hydroxyacyl-CoA dehydratase (3-hydroxydecanoyl-CoA) (ECOAH4), EC 4.2.1.17, 4.2.1.74
   (S)-3-Hydroxydecanoyl-CoA <-> Trans-Dec-2-enoyl-CoA + H2O  (cytosol)
   Genes: IIHBOHIA_01540
   Rhea 31191, 31192; KEGG R04744; MetaNetX MNXR97889

38. 3-hydroxyacyl-CoA dehydrogenase (3-oxodecanoyl-CoA) (HACD4i), EC 1.1.1.211, 1.1.1.35
   (S)-3-Hydroxydecanoyl-CoA + Nicotinamide adenine dinucleotide -> 3-Oxodecanoyl-CoA + H+ + Nicotinamide adenine dinucleotide - reduced  (cytosol)
   Genes: IIHBOHIA_01540 or IIHBOHIA_02113
   Rhea 31187, 31188; KEGG R04743; MetaNetX MNXR100545

39. Acyl-CoA dehydrogenase (hexanoyl-CoA) (ACOAD2f), EC 1.3.99.3
   Flavin adenine dinucleotide oxidized + Hexanoyl-CoA (n-C6:0CoA) <-> Flavin adenine dinucleotide reduced + Trans-Hex-2-enoyl-CoA  (cytosol)
   MetaNetX MNXR95303

40. 3-hydroxyacyl-CoA dehydratase (3-hydroxyhexanoyl-CoA) (ECOAH2), EC 4.2.1.17, 4.2.1.74
   (S)-3-Hydroxyhexanoyl-CoA <-> H2O + Trans-Hex-2-enoyl-CoA  (cytosol)
   Genes: IIHBOHIA_01540
   Rhea 30547, 30548; KEGG R04749; MetaNetX MNXR97886

41. 3-hydroxyacyl-CoA dehydrogenase (3-oxooctanoyl-CoA) (HACD3), EC 1.1.1.211, 1.1.1.35
   3-Oxooctanoyl-CoA + H+ + Nicotinamide adenine dinucleotide - reduced <-> (S)-3-Hydroxyoctanoyl-CoA + Nicotinamide adenine dinucleotide  (cytosol)
   Genes: IIHBOHIA_01540
   Rhea 31195, 31196; KEGG R04745; MetaNetX MNXR100544

42. 3-hydroxyacyl-CoA dehydratase (3-hydroxyoctanoyl-CoA) (ECOAH3), EC 4.2.1.17, 4.2.1.74
   (S)-3-Hydroxyoctanoyl-CoA <-> H2O + Trans-Oct-2-enoyl-CoA  (cytosol)
   Genes: IIHBOHIA_01540
   Rhea 31199, 31200; KEGG R04746; MetaNetX MNXR97888

43. 3-hydroxyacyl-CoA dehydrogenase (3-oxooctanoyl-CoA) (HACD3i), EC 1.1.1.211, 1.1.1.35
   (S)-3-Hydroxyoctanoyl-CoA + Nicotinamide adenine dinucleotide -> 3-Oxooctanoyl-CoA + H+ + Nicotinamide adenine dinucleotide - reduced  (cytosol)
   Genes: IIHBOHIA_01540 or IIHBOHIA_02113
   Rhea 31195, 31196; KEGG R04745; MetaNetX MNXR100544

44. Acyl-CoA dehydrogenase (butanoyl-CoA) (ACOAD1f), EC 1.3.3.6, 1.3.8.1, 1.3.8.7, 1.3.99.-, 1.3.99.3
   Butanoyl-CoA + Flavin adenine dinucleotide oxidized -> Crotonoyl-CoA + Flavin adenine dinucleotide reduced  (cytosol)
   Rhea 24004, 24005; KEGG R01175; MetaNetX MNXR95302

45. 3-hydroxyacyl-CoA dehydrogenase (3-oxohexanoyl-CoA) (HACD2), EC 1.1.1.211, 1.1.1.35
   3-Oxohexanoyl-CoA + H+ + Nicotinamide adenine dinucleotide - reduced <-> (S)-3-Hydroxyhexanoyl-CoA + Nicotinamide adenine dinucleotide  (cytosol)
   Genes: IIHBOHIA_01540
   Rhea 31143, 31144; KEGG R04748; MetaNetX MNXR100543

46. 3-hydroxyacyl-CoA dehydrogenase (3-oxohexanoyl-CoA) (HACD2i), EC 1.1.1.211, 1.1.1.35
   (S)-3-Hydroxyhexanoyl-CoA + Nicotinamide adenine dinucleotide -> 3-Oxohexanoyl-CoA + H+ + Nicotinamide adenine dinucleotide - reduced  (cytosol)
   Genes: IIHBOHIA_01540 or IIHBOHIA_02113
   Rhea 31143, 31144; KEGG R04748; MetaNetX MNXR100543

47. 3-hydroxyacyl-CoA dehydratase (3-hydroxyoctadecanoyl-CoA) (ECOAH8), EC 4.2.1.134, 4.2.1.17
   (S)-3-Hydroxyoctadecanoyl-CoA <-> H2O + Trans-Octadec-2-enoyl-CoA  (cytosol)
   Genes: IIHBOHIA_01540
   MetaNetX MNXR97893

48. 3-hydroxyacyl-CoA dehydrogenase (3-oxooctadecanoyl-CoA), peroxisomal (HACD8), EC 1.1.1.35
   3-Oxooctadecanoyl-CoA + H+ + Nicotinamide adenine dinucleotide - reduced <-> (S)-3-Hydroxyoctadecanoyl-CoA + Nicotinamide adenine dinucleotide  (cytosol)
   Genes: IIHBOHIA_01540
   MetaNetX MNXR100549

49. 3-hydroxyacyl-CoA dehydrogenase (3-oxooctadecanoyl-CoA) (HACD8i), EC 1.1.1.35
   (S)-3-Hydroxyoctadecanoyl-CoA + Nicotinamide adenine dinucleotide -> 3-Oxooctadecanoyl-CoA + H+ + Nicotinamide adenine dinucleotide - reduced  (cytosol)
   Genes: IIHBOHIA_01540
   MetaNetX MNXR100549